Transport, extracellular in Staphylococcus aureus M0687 (part 1 of 2)
Subsystem of AGORA2 Staphylococcus aureus M0687, a genome-scale metabolic model of Staphylococcus aureus M0687, version 2.01. It holds 187 reactions and 145 genes.

1. 2-Oxobutanoate transport via proton symport, reversible
   2-Oxobutanoate [extracellular space] + H+ [extracellular space] ⇌ 2-Oxobutanoate [cytosol] + H+ [cytosol]

2. Acetaldehyde Reversible Transport
   Acetaldehyde [extracellular space] ⇌ Acetaldehyde [cytosol]
   MetaNetX MNXR95212

3. N-Acetyl-D-glucosamine transport via PEP:Pyr PTS, EC 2.7.1.69
   N-acetyl-D-glucosamine [extracellular space] + Phosphoenolpyruvate [cytosol] → N-acetyl-D-glucosamine 6-phosphate(2-) [cytosol] + Pyruvate [cytosol]
   Genes: unknown gene and U37_RS07855 and (U37_RS17750 or U37_RS11635) and (U37_RS11635 or U37_RS17750)
   MetaNetX MNXR81468

4. N-acetylneuraminic acid uptake via ABC transporter
   N-acetylneuraminate [extracellular space] + ATP [cytosol] + H2O [cytosol] → N-acetylneuraminate [cytosol] + ADP [cytosol] + H+ [cytosol] + phosphate [cytosol]

5. R acetoin diffusion
   (R)-Acetoin [extracellular space] ⇌ (R)-Acetoin [cytosol]

6. acetate transporter
   Acetate [extracellular space] ⇌ Acetate [cytosol]

7. Adenosine Transport Cnt3
   Adenosine [extracellular space] + H+ [extracellular space] ⇌ Adenosine [cytosol] + H+ [cytosol]
   Genes: U37_RS05300
   MetaNetX MNXR491

8. 2-oxoglutarate reversible transport via symport
   2-Oxoglutarate [extracellular space] + H+ [extracellular space] ⇌ 2-Oxoglutarate [cytosol] + H+ [cytosol]
   Genes: U37_RS16435
   MetaNetX MNXR599

9. L-alanyl-L-aspartate transport via ABC system
   L-alanyl-L-aspartate [extracellular space] + ATP [cytosol] + H2O [cytosol] → ADP [cytosol] + L-alanyl-L-aspartate [cytosol] + H+ [cytosol] + phosphate [cytosol]
   Genes: (U37_RS07410 or U37_RS07390) or (U37_RS07420 or U37_RS07380) or (U37_RS07405 or U37_RS07385) or U37_RS15315 or (U37_RS07395 or U37_RS07400 or U37_RS17610)
   MetaNetX MNXR66728

10. L-alanyl-L-glutamine transport via ABC system
   L-alanyl-L-glutamine [extracellular space] + ATP [cytosol] + H2O [cytosol] → ADP [cytosol] + L-alanyl-L-glutamine [cytosol] + H+ [cytosol] + phosphate [cytosol]
   Genes: (U37_RS07410 or U37_RS07390) or (U37_RS07380 or U37_RS07420) or (U37_RS07385 or U37_RS07405) or U37_RS15315 or (U37_RS17610 or U37_RS07400 or U37_RS07395)
   MetaNetX MNXR66733

11. L-alanyl-L-glutamate transport via ABC system
   L-alanyl-L-glutamate [extracellular space] + ATP [cytosol] + H2O [cytosol] → ADP [cytosol] + L-alanyl-L-glutamate [cytosol] + H+ [cytosol] + phosphate [cytosol]
   Genes: (U37_RS07410 or U37_RS07390) or (U37_RS07380 or U37_RS07420) or (U37_RS07385 or U37_RS07405) or U37_RS15315 or (U37_RS17610 or U37_RS07400 or U37_RS07395)
   MetaNetX MNXR27782

12. L-alanylglycine transport via ABC system
   L-alanylglycine [extracellular space] + ATP [cytosol] + H2O [cytosol] → ADP [cytosol] + L-alanylglycine [cytosol] + H+ [cytosol] + phosphate [cytosol]
   Genes: (U37_RS07390 or U37_RS07410) or (U37_RS07380 or U37_RS07420) or (U37_RS07385 or U37_RS07405) or U37_RS15315 or (U37_RS17610 or U37_RS07400 or U37_RS07395)
   MetaNetX MNXR66734

13. L-alanyl-L-histidine transport via ABC system
   L-alanyl-L-histidine [extracellular space] + ATP [cytosol] + H2O [cytosol] → ADP [cytosol] + L-alanyl-L-histidine [cytosol] + H+ [cytosol] + phosphate [cytosol]
   Genes: (U37_RS07410 or U37_RS07390) or (U37_RS07380 or U37_RS07420) or (U37_RS07385 or U37_RS07405) or U37_RS15315 or (U37_RS07400 or U37_RS17610 or U37_RS07395)
   MetaNetX MNXR66735

14. L-alanyl-L-leucine transport via ABC system
   L-alanyl-L-leucine [extracellular space] + ATP [cytosol] + H2O [cytosol] → ADP [cytosol] + L-alanyl-L-leucine [cytosol] + H+ [cytosol] + phosphate [cytosol]
   Genes: (U37_RS07410 or U37_RS07390) or (U37_RS07420 or U37_RS07380) or (U37_RS07385 or U37_RS07405) or U37_RS15315 or (U37_RS07395 or U37_RS17610 or U37_RS07400)
   MetaNetX MNXR66736

15. Transport of Alanine via Pat4
   L-alanine [extracellular space] ⇌ L-alanine [cytosol]
   Genes: 1158692.3.1476.peg or 1158692.3.2190.peg

16. L-alanyl-L-threonine transport via ABC system
   L-alanyl-L-threonine [extracellular space] + ATP [cytosol] + H2O [cytosol] → ADP [cytosol] + L-alanyl-L-threonine [cytosol] + H+ [cytosol] + phosphate [cytosol]
   Genes: (U37_RS07390 or U37_RS07410) or (U37_RS07420 or U37_RS07380) or (U37_RS07405 or U37_RS07385) or U37_RS15315 or (U37_RS07395 or U37_RS17610 or U37_RS07400)
   MetaNetX MNXR79909

17. L-alanine transport in via proton symport
   L-alanine [extracellular space] + H+ [extracellular space] → L-alanine [cytosol] + H+ [cytosol]
   Genes: U37_RS09520

18. Alanine-Sodium Symporter
   L-alanine [extracellular space] + Sodium [extracellular space] → L-alanine [cytosol] + Sodium [cytosol]
   Genes: U37_RS07510
   MetaNetX MNXR95692

19. arbutin transport via PEP:Pyr PTS
   Arbutin [extracellular space] + Phosphoenolpyruvate [cytosol] → Arbutin 6-phosphate [cytosol] + Pyruvate [cytosol]
   Genes: unknown gene and U37_RS07855 and unknown genes
   MetaNetX MNXR27756

20. L-arabinose transport via ABC system, EC 3.6.3.17
   L-arabinose [extracellular space] + ATP [cytosol] + H2O [cytosol] → ADP [cytosol] + L-arabinose [cytosol] + H+ [cytosol] + phosphate [cytosol]
   Genes: U37_RS17495
   MetaNetX MNXR774

21. L-arginine transport via ABC system, EC 3.6.3.21
   L-arginine [extracellular space] + ATP [cytosol] + H2O [cytosol] → ADP [cytosol] + L-arginine [cytosol] + H+ [cytosol] + phosphate [cytosol]
   Genes: 1158692.3.1631_30.peg
   MetaNetX MNXR785

22. Y+Lat2 Utilized Transport
   L-arginine [extracellular space] + Ornithine [cytosol] ⇌ L-arginine [cytosol] + Ornithine [extracellular space]
   Genes: 1158692.3.2383.peg or 1158692.3.2521.peg or 1158692.3.881.peg
   MetaNetX MNXR30738

23. arsenobetaine transport in via ABC system
   Arsenobetaine [extracellular space] + ATP [cytosol] + H2O [cytosol] → ADP [cytosol] + Arsenobetaine [cytosol] + H+ [cytosol] + phosphate [cytosol]
   Genes: unknown gene and U37_RS06535 and unknown gene
   MetaNetX MNXR79898

24. arsenobetaine transport in via proton symport
   Arsenobetaine [extracellular space] + H+ [extracellular space] ⇌ Arsenobetaine [cytosol] + H+ [cytosol]
   Genes: U37_RS09485 or U37_RS13955
   MetaNetX MNXR79899

25. arsenite transport via diffusion
   arsenite [extracellular space] ⇌ arsenite [cytosol]
   Genes: U37_RS11860
   MetaNetX MNXR854

26. Arsenate transport via permease
   arsenate [extracellular space] ⇌ arsenate [cytosol]
   Genes: U37_RS11860
   MetaNetX MNXR66725

27. L-aspartate reversible transport via proton symport
   L-aspartate [extracellular space] + H+ [extracellular space] ⇌ L-aspartate [cytosol] + H+ [cytosol]
   Genes: U37_RS14905
   MetaNetX MNXR873

28. Biotin transport via ABC system
   ATP [cytosol] + Biotin [extracellular space] + H2O [cytosol] → ADP [cytosol] + Biotin [cytosol] + H+ [cytosol] + phosphate [cytosol]
   MetaNetX MNXR27598

29. Benzamide transport via proton symport
   Benzamide [extracellular space] + H+ [extracellular space] ⇌ Benzamide [cytosol] + H+ [cytosol]

30. beta-glucuronidase reaction product export Benzoate
   benzoate [cytosol] → benzoate [extracellular space]

31. Calcium transport via proton antiport, irreversible
   calcium(2+) [extracellular space] + H+ [cytosol] → calcium(2+) [cytosol] + H+ [extracellular space]
   MetaNetX MNXR1036

32. cadmium transport out via ABC system, EC 3.6.3.3, 3.6.3.46
   ATP [cytosol] + Cadmium [cytosol] + H2O [cytosol] → ADP [cytosol] + Cadmium [extracellular space] + H+ [cytosol] + phosphate [cytosol]
   Genes: U37_RS15755
   MetaNetX MNXR19981

33. L-cysteinylglycine transport via ABC system
   ATP [cytosol] + L-cysteinylglycine [extracellular space] + H2O [cytosol] → ADP [cytosol] + L-cysteinylglycine [cytosol] + H+ [cytosol] + phosphate [cytosol]
   Genes: (U37_RS07390 or U37_RS07410) or (U37_RS07420 or U37_RS07380) or (U37_RS07405 or U37_RS07385) or U37_RS15315 or (U37_RS07400 or U37_RS17610 or U37_RS07395)
   MetaNetX MNXR1130

34. choline transport via ABC system
   ATP [cytosol] + Choline [extracellular space] + H2O [cytosol] → ADP [cytosol] + Choline [cytosol] + H+ [cytosol] + phosphate [cytosol]
   Genes: (U37_RS15215 and U37_RS15220 and U37_RS15210 and U37_RS15225) or U37_RS06540
   MetaNetX MNXR1145

35. choline transport via proton symport, reversible
   Choline [extracellular space] + H+ [extracellular space] ⇌ Choline [cytosol] + H+ [cytosol]
   Genes: U37_RS16040
   MetaNetX MNXR1146

36. Choline ABC transport
   ATP [cytosol] + Choline sulfate [extracellular space] + H2O [cytosol] → ADP [cytosol] + Choline sulfate [cytosol] + H+ [cytosol] + phosphate [cytosol]
   Genes: U37_RS15220 and U37_RS15215 and U37_RS15210 and U37_RS15225
   MetaNetX MNXR1157

37. CO2 Transporter via Diffusion
   CO2 [extracellular space] ⇌ CO2 [cytosol]
   MetaNetX MNXR96810

38. cobalt transport in/out via permease (no H+)
   Co2+ [cytosol] ⇌ Co2+ [extracellular space]
   Genes: U37_RS14720 or U37_RS14870
   MetaNetX MNXR82021

39. L-carnitine transport via ABC system
   ATP [cytosol] + L-Carnitine [extracellular space] + H2O [cytosol] → ADP [cytosol] + L-Carnitine [cytosol] + H+ [cytosol] + phosphate [cytosol]
   Genes: U37_RS15220 and U37_RS15215 and U37_RS15225 and U37_RS15210
   MetaNetX MNXR93923

40. Crotono-betaine ABC transport
   ATP [cytosol] + crotonobetaine [extracellular space] + H2O [cytosol] → ADP [cytosol] + crotonobetaine [cytosol] + H+ [cytosol] + phosphate [cytosol]
   Genes: unknown gene and U37_RS06535 and unknown gene
   MetaNetX MNXR1315

41. L-cysteine transport via ABC system, EC 3.6.3.21
   ATP [cytosol] + L-cysteine [extracellular space] + H2O [cytosol] → ADP [cytosol] + L-cysteine [cytosol] + H+ [cytosol] + phosphate [cytosol]
   Genes: U37_RS15055
   MetaNetX MNXR1366

42. cytidine transport in via proton symport
   Cytidine [extracellular space] + H+ [extracellular space] → Cytidine [cytosol] + H+ [cytosol]
   Genes: U37_RS05300
   MetaNetX MNXR97044

43. Cytidine Transport in via Sodium Symport
   Cytidine [extracellular space] + Sodium [extracellular space] → Cytidine [cytosol] + Sodium [cytosol]
   Genes: U37_RS17980
   MetaNetX MNXR97045

44. diacetyl transport out via proton antiport
   Diacetyl [cytosol] + H+ [extracellular space] → Diacetyl [extracellular space] + H+ [cytosol]

45. deoxyadenosine transport in via proton symport reversible
   2-deoxyadenosine [extracellular space] + H+ [extracellular space] ⇌ 2-deoxyadenosine [cytosol] + H+ [cytosol]
   Genes: unknown gene and U37_RS05300
   MetaNetX MNXR1406

46. D-Alanine Transport via Proton Symport
   D-alanine [extracellular space] + H+ [extracellular space] ⇌ D-alanine [cytosol] + H+ [cytosol]
   Genes: (U37_RS11490 or U37_RS15175) or U37_RS09520 or ((U37_RS11490 or U37_RS15175) and unknown gene)
   MetaNetX MNXR97135

47. deoxycytidine transport in via proton symport reversible
   Deoxycytidine [extracellular space] + H+ [extracellular space] ⇌ Deoxycytidine [cytosol] + H+ [cytosol]
   Genes: U37_RS05300
   MetaNetX MNXR1480

48. Gemcitabine (2,2-difluorodeoxycytidine) Purine nucleoside ABC transporter
   ATP [cytosol] + Gemcitabine [extracellular space] + H2O [cytosol] → ADP [cytosol] + Gemcitabine [cytosol] + H+ [cytosol] + phosphate [cytosol]

49. 2,2-Difluorodeoxyuridine export
   2,2-Difluorodeoxyuridine [cytosol] → 2,2-Difluorodeoxyuridine [extracellular space]

50. deoxyguanosine transport in via proton symport
   Deoxyguanosine [extracellular space] + H+ [extracellular space] → Deoxyguanosine [cytosol] + H+ [cytosol]
   Genes: U37_RS05300
   MetaNetX MNXR1529

51. deoxyinosine transport in via proton symport
   Deoxyinosine [extracellular space] + H+ [extracellular space] → Deoxyinosine [cytosol] + H+ [cytosol]
   Genes: U37_RS05300
   MetaNetX MNXR1603

52. Deoxyribose transport via ABC system
   ATP [cytosol] + 2-deoxy-D-ribose [extracellular space] + H2O [cytosol] → ADP [cytosol] + 2-deoxy-D-ribose [cytosol] + H+ [cytosol] + phosphate [cytosol]
   Genes: unknown genes and U37_RS17770 and unknown gene
   MetaNetX MNXR53371

53. d_Serine transport via proton symport
   H+ [extracellular space] + D-serine [extracellular space] ⇌ H+ [cytosol] + D-serine [cytosol]
   Genes: U37_RS11490 or U37_RS15175
   MetaNetX MNXR1803

54. deoxyuridine transport in via proton symport
   Deoxyuridine [extracellular space] + H+ [extracellular space] → Deoxyuridine [cytosol] + H+ [cytosol]
   Genes: U37_RS05300
   MetaNetX MNXR1815

55. D-Lactate Transport via Proton Symport
   H+ [extracellular space] + D-lactate [extracellular space] ⇌ H+ [cytosol] + D-lactate [cytosol]
   MetaNetX MNXR97838

56. ethanol reversible transport via proton symport
   Ethanol [extracellular space] + H+ [extracellular space] ⇌ Ethanol [cytosol] + H+ [cytosol]

57. Fucose 1-phosphate transport via phosphate antiport
   L-Fucose 1-phosphate [extracellular space] + 2 phosphate [cytosol] ⇌ L-Fucose 1-phosphate [cytosol] + 2 phosphate [extracellular space]
   Genes: U37_RS17535
   MetaNetX MNXR2335

58. iron (II) transport via ABC system
   ATP [cytosol] + Fe2+ [extracellular space] + H2O [cytosol] → ADP [cytosol] + Fe2+ [cytosol] + H+ [cytosol] + phosphate [cytosol]
   Genes: U37_RS15885 or U37_RS15720
   MetaNetX MNXR2211

59. iron (III) transport via ABC system, EC 3.6.3.30
   ATP [cytosol] + Fe3+ [extracellular space] + H2O [cytosol] → ADP [cytosol] + Fe3+ [cytosol] + H+ [cytosol] + phosphate [cytosol]
   MetaNetX MNXR2227

60. iron III transport
   Fe3+ [extracellular space] → Fe3+ [cytosol]
   Genes: U37_RS04470 and U37_RS04475
   MetaNetX MNXR2228

61. Ferrichrome transport via ABC module
   ATP [cytosol] + Ferrichrome [extracellular space] + H2O [cytosol] → ADP [cytosol] + Ferrichrome [cytosol] + H+ [cytosol] + phosphate [cytosol]
   Genes: (U37_RS06605 and (U37_RS06595 or U37_RS06590) and U37_RS06600) or unknown genes and U37_RS05925 and unknown gene) or (U37_RS13910 and U37_RS13905) or (U37_RS13915 or U37_RS07630 or U37_RS17010)
   MetaNetX MNXR2233

62. iron (III) dicitrate transport via ABC system
   ATP [cytosol] + 2 Citrate [extracellular space] + Fe3+ [extracellular space] + H2O [cytosol] → ADP [cytosol] + 2 Citrate [cytosol] + Fe3+ [cytosol] + H+ [cytosol] + phosphate [cytosol]
   Genes: U37_RS05740
   MetaNetX MNXR2236

63. Folate Transport by ABCa11
   ATP [cytosol] + Folate [cytosol] + H2O [cytosol] → ADP [cytosol] + Folate [extracellular space] + H+ [cytosol] + phosphate [cytosol]
   Genes: 1158692.3.1973_27.peg

64. formate transport in via proton symport
   Formate [extracellular space] + H+ [extracellular space] ⇌ Formate [cytosol] + H+ [cytosol]
   Genes: U37_RS17940 or U37_RS15000
   MetaNetX MNXR2278

65. D-fructose transport via PEP:Pyr PTS
   D-Fructose [extracellular space] + Phosphoenolpyruvate [cytosol] → D-Fructose 1-phosphate [cytosol] + Pyruvate [cytosol]
   Genes: U37_RS06180 and unknown gene and U37_RS06180 and U37_RS07855 and U37_RS06180
   MetaNetX MNXR82881

66. Glucose-6-phosphate transport via phosphate antiport
   D-Glucose 6-phosphate [extracellular space] + 2 phosphate [cytosol] → D-Glucose 6-phosphate [cytosol] + 2 phosphate [extracellular space]
   Genes: U37_RS17535
   MetaNetX MNXR69086

67. Galactitol transport via PEP:Pyr PTS
   galactitol [extracellular space] + Phosphoenolpyruvate [cytosol] → Galactitol 1-phosphate [cytosol] + Pyruvate [cytosol]
   Genes: unknown gene and U37_RS17650 and U37_RS17655 and U37_RS07855 and U37_RS17660
   MetaNetX MNXR2532

68. D-galactose transport via ABC system, EC 3.6.3.17
   ATP [cytosol] + D-Galactose [extracellular space] + H2O [cytosol] → ADP [cytosol] + D-Galactose [cytosol] + H+ [cytosol] + phosphate [cytosol]
   MetaNetX MNXR50923

69. D-glucosamine transport via PEP:Pyr PTS
   D-Glucosamine [extracellular space] + Phosphoenolpyruvate [cytosol] → D-Glucosamine 6-phosphate [cytosol] + Pyruvate [cytosol]
   Genes: U37_RS07855 and unknown gene
   MetaNetX MNXR2545

70. gbbtn[c] ABC transport
   ATP [cytosol] + gamma-butyrobetaine [extracellular space] + H2O [cytosol] → ADP [cytosol] + gamma-butyrobetaine [cytosol] + H+ [cytosol] + phosphate [cytosol]
   Genes: unknown gene and U37_RS06535 and unknown gene
   MetaNetX MNXR93926

71. D-gluconate transport via proton symport, reversible
   D-gluconate [extracellular space] + H+ [extracellular space] ⇌ D-gluconate [cytosol] + H+ [cytosol]
   Genes: U37_RS15490
   MetaNetX MNXR2667

72. D-glucose transport via ABC system, EC 3.6.3.17
   ATP [cytosol] + D-glucose [extracellular space] + H2O [cytosol] → ADP [cytosol] + D-glucose [cytosol] + H+ [cytosol] + phosphate [cytosol]
   Genes: U37_RS17495
   MetaNetX MNXR93922

73. D-glucose transport via PEP:Pyr PTS
   D-glucose [extracellular space] + Phosphoenolpyruvate [cytosol] → D-Glucose 6-phosphate [cytosol] + Pyruvate [cytosol]
   Genes: ((U37_RS17375 or U37_RS15660) and (U37_RS15660 or U37_RS17375 or U37_RS09845) and (U37_RS17375 or U37_RS15660)) or ((U37_RS15660 or U37_RS17375 or U37_RS09845) and (U37_RS17375 or U37_RS15660) and U37_RS07855 and (U37_RS15660 or U37_RS17375) and unknown gene) or (U37_RS17635 and U37_RS17635)
   MetaNetX MNXR93928

74. L-glutamine transport via ABC system, EC 3.6.3.21
   ATP [cytosol] + L-glutamine [extracellular space] + H2O [cytosol] → ADP [cytosol] + L-glutamine [cytosol] + H+ [cytosol] + phosphate [cytosol]
   Genes: 1158692.3.1630_24.peg
   MetaNetX MNXR2704

75. L-glutamate transport via ABC system, EC 3.6.3.21
   ATP [cytosol] + L-glutamate [extracellular space] + H2O [cytosol] → ADP [cytosol] + L-glutamate [cytosol] + H+ [cytosol] + phosphate [cytosol]
   Genes: U37_RS12305
   MetaNetX MNXR39726

76. L-glutamate transport via proton symport, reversible
   L-glutamate [extracellular space] + H+ [extracellular space] ⇌ L-glutamate [cytosol] + H+ [cytosol]
   Genes: U37_RS14905
   MetaNetX MNXR31615

77. Glycyl-L-asparagine transport via ABC system
   ATP [cytosol] + Glycyl-L-asparagine [extracellular space] + H2O [cytosol] → ADP [cytosol] + Glycyl-L-asparagine [cytosol] + H+ [cytosol] + phosphate [cytosol]
   Genes: (U37_RS07390 or U37_RS07410) or (U37_RS07380 or U37_RS07420) or (U37_RS07405 or U37_RS07385) or U37_RS15315 or (U37_RS07395 or U37_RS17610 or U37_RS07400)
   MetaNetX MNXR66738

78. Glycyl-L-aspartate transport via ABC system
   ATP [cytosol] + Glycyl-L-aspartate [extracellular space] + H2O [cytosol] → ADP [cytosol] + Glycyl-L-aspartate [cytosol] + H+ [cytosol] + phosphate [cytosol]
   Genes: (U37_RS07410 or U37_RS07390) or (U37_RS07420 or U37_RS07380) or (U37_RS07405 or U37_RS07385) or U37_RS15315 or (U37_RS07395 or U37_RS17610 or U37_RS07400)
   MetaNetX MNXR66732

79. Glycine betaine transport via ABC system
   ATP [cytosol] + glycine betaine [extracellular space] + H2O [cytosol] → ADP [cytosol] + glycine betaine [cytosol] + H+ [cytosol] + phosphate [cytosol]
   Genes: (unknown gene and U37_RS06535 and unknown gene) or U37_RS06535
   MetaNetX MNXR2744

80. Glycine betaine transport via proton symport, reversible
   glycine betaine [extracellular space] + H+ [extracellular space] ⇌ glycine betaine [cytosol] + H+ [cytosol]
   Genes: U37_RS13955 or U37_RS09485
   MetaNetX MNXR2745

81. glycerol-3-phosphate transport in via proton symport irreversible
   Glycerol 3-phosphate [extracellular space] + H+ [extracellular space] → Glycerol 3-phosphate [cytosol] + H+ [cytosol]
   Genes: U37_RS04440

82. Gly-Cys ABC transporter
   ATP [cytosol] + Gly-Cys [extracellular space] + H2O [cytosol] → ADP [cytosol] + Gly-Cys [cytosol] + H+ [cytosol] + phosphate [cytosol]
   Genes: (U37_RS07390 or U37_RS07410) or (U37_RS07380 or U37_RS07420) or (U37_RS07385 or U37_RS07405) or U37_RS15315 or (U37_RS07395 or U37_RS07400 or U37_RS17610)
   MetaNetX MNXR29608

83. Glycerol Transport via Channel
   Glycerol [cytosol] ⇌ Glycerol [extracellular space]
   Genes: U37_RS09230
   MetaNetX MNXR100343

84. Glycyl-L-glutamine transport via ABC system
   ATP [cytosol] + Glycyl-L-glutamine [extracellular space] + H2O [cytosol] → ADP [cytosol] + Glycyl-L-glutamine [cytosol] + H+ [cytosol] + phosphate [cytosol]
   Genes: (U37_RS07410 or U37_RS07390) or (U37_RS07420 or U37_RS07380) or (U37_RS07385 or U37_RS07405) or U37_RS15315 or (U37_RS17610 or U37_RS07400 or U37_RS07395)
   MetaNetX MNXR66739

85. Glycyl-L-glutamate transport via ABC system
   ATP [cytosol] + Glycyl-L-glutamate [extracellular space] + H2O [cytosol] → ADP [cytosol] + Glycyl-L-glutamate [cytosol] + H+ [cytosol] + phosphate [cytosol]
   Genes: (U37_RS07410 or U37_RS07390) or (U37_RS07380 or U37_RS07420) or (U37_RS07385 or U37_RS07405) or U37_RS15315 or (U37_RS07395 or U37_RS07400 or U37_RS17610)
   MetaNetX MNXR66729

86. Transport of Glycylleucine by the Apical Pept1 Amino Acid Transporters
   Glycylleucine [extracellular space] + H+ [extracellular space] → Glycylleucine [cytosol] + H+ [cytosol]
   Genes: (U37_RS07390 or U37_RS07410) or (U37_RS07420 or U37_RS07380) or (U37_RS07405 or U37_RS07385) or U37_RS15315 or (U37_RS07395 or U37_RS07400 or U37_RS17610)
   MetaNetX MNXR100350

87. Glycyl-L-methionine transport via ABC system
   ATP [cytosol] + Glycyl-L-methionine [extracellular space] + H2O [cytosol] → ADP [cytosol] + Glycyl-L-methionine [cytosol] + H+ [cytosol] + phosphate [cytosol]
   Genes: (U37_RS07410 or U37_RS07390) or (U37_RS07420 or U37_RS07380) or (U37_RS07405 or U37_RS07385) or U37_RS15315 or (U37_RS07395 or U37_RS07400 or U37_RS17610)
   MetaNetX MNXR66730